Methionine Biosynthesis in an organism or community that the file does not name
Subsystem of 2015_09_22 (marichards/methanococcus), a genome-scale metabolic model of an organism or community that the file does not name. It holds 10 reactions and 7 genes.

- O-Acetyl-L-homoserine + H2S2O3 + trdrd => trdox + Homocysteine + Sulfite + Acetate in the cytosol. O-Acetyl-L-homoserine acetate-lyase (adding methanethiol) (EC 2.5.1.49), encoded by mmp0012.
- Homocysteine + 5-Methyltetrahydropteroyltri-L-glutamate <=> L-Methionine + Tetrahydropteroyltri-L-glutamate in the cytosol. 5-Methyltetrahydropteroyltri-L-glutamate:L-homocysteine (EC 2.1.1.14), encoded by mmp0401.
- L-Methionine + H2O + ATP => Phosphate + PPi + S-Adenosyl-L-methionine in the cytosol. ATP:L-methione S-adenosyltransferase (EC 2.5.1.6), encoded by mmp1640.
- L-Aspartate4-semialdehyde + H2S + H2 <=> Homocysteine + H2O in the cytosol. Homocysteine Synthesis, encoded by mmp1358 and mmp1359.
- Homocysteine + 5-Methyl-H4MPT => L-Methionine + H4MPT in the cytosol. Methionine Synthase, encoded by mmp0401.
- H+ + NADPH + L-Aspartate4-semialdehyde => NADP + L-Homoserine in the cytosol. L-Homoserine:NADP+ oxidoreductase (EC 1.1.1.3), encoded by mmp1702.
- L-Homoserine + ATP <=> ADP + O-Phospho-L-homoserine in the cytosol. ATP:L-homoserine O-phosphotransferase (EC 2.7.1.39), encoded by mmp0295.
- O-Acetyl-L-homoserine + H2S => H+ + Homocysteine + Acetate in the cytosol. O-Acetyl-L-homoserine acetate-lyase (adding methanethiol) (EC 2.5.1.49, 4.2.99.8, 4.2.99.10), encoded by mmp0012.
- H+ + NADH + L-Aspartate4-semialdehyde => NAD + L-Homoserine in the cytosol. L-Homoserine:NAD+ oxidoreductase (EC 1.1.1.3), encoded by mmp1702.
- H2S + O-Succinyl-L-homoserine => H+ + Homocysteine + Succinate in the cytosol. O-Succinyl-L-homoserine succinate-lyase (adding cysteine) (EC 2.5.1.48, 4.2.99.9, 2.5.1.-), encoded by mmp0012.

Genes: mmp0012, mmp0401, mmp1702, mmp0295, mmp1640, mmp1358, mmp1359